1-butanol autotrophic biosynthesis (engineered) in an organism or community that the file does not name
Subsystem of output_orthofinder_from_IAI1 (PaulineGHG/aucomana), a genome-scale metabolic model of an organism or community that the file does not name. It holds 5 reactions and 10 genes.

- 2-phospho-D-glycerate <-> H2O + phosphoenolpyruvate in the cytosol. putative enolase/dehydratase, encoded by (UTI89_C4552) or (UTI89_C3148) or (UTI89_C1768).
- phosphoenolpyruvate + ADP + H+ -> pyruvate + ATP in the cytosol. pyruvate kinase I, encoded by (UTI89_C1868) or (UTI89_C2058).
- pyruvate + CoA + NAD+ -> acetyl-CoA + CO2 + NADH in the cytosol. pyruvate dehydrogenase, d, encoded by (UTI89_C0127) or (UTI89_C0128).
- 2-phospho-D-glycerate <-> 3-phospho-D-glycerate in the cytosol. phosphoglyceromutase 1, encoded by (UTI89_C0752) or (UTI89_C4157).
- 3-phospho-D-glycerate + ATP <-> 3-phospho-D-glyceroyl phosphate + ADP in the cytosol. phosphoglycerate kinase, encoded by UTI89_C3309.

Genes: UTI89_C4552, UTI89_C3148, UTI89_C1768, UTI89_C0752, UTI89_C4157, UTI89_C1868, UTI89_C2058, UTI89_C3309, UTI89_C0127, UTI89_C0128